2702.154 (emmamglass/Gardnerella_Pangenome): Primary bile acid biosynthesis
Organism: Gardnerella vaginalis
4 reactions and 1 gene.
The model file names no subsystems; reactions are grouped by the subsystem or pathway that their identifiers have in BiGG, VMH, KEGG or MetaCyc, so a group may be only a fragment of its pathway.
Identifiers like metg:HT051_02635 are KEGG genes, often of other species, which seem to stand in for this genome's matching genes.

- Glycochenodeoxycholate + H2O <=> Chenodiol + Glycine in the cytosol. Glycochenodeoxycholate amidohydrolase (EC 3.5.1.24), encoded by metg:HT051_02635.
- Glycocholate + H2O <=> Cholate + Glycine in the cytosol. Glycocholate amidohydrolase (EC 3.5.1.24), encoded by metg:HT051_02635.
- Taurocholate + H2O <=> Taurine + Cholate in the cytosol. Taurocholate amidohydrolase (EC 3.5.1.24), encoded by metg:HT051_02635.
- Taurochenodeoxycholate + H2O <=> Taurine + Chenodiol in the cytosol. chenodeoxycholoyltaurine amidohydrolase (EC 3.5.1.24, 3.5.1.74), encoded by metg:HT051_02635.